De Novo Triacylglycerol Biosynthesis TG(15:0/22:6(4Z,7Z,10Z,13Z,16Z,19Z)/20:3(8Z,11Z,14Z)) (SMP0140076)

Organism: Mus musculus
Category: Metabolite Pathway / Metabolic

Reactions among these elements
1. Dihydroxyacetone phosphate + NADH => Glycerol 3-phosphate + NAD; enzyme: Glycerol-3-phosphate dehydrogenase [NAD(+)], cytoplasmic (Gpd1)
2. Pentadecanoyl-CoA + Glycerol 3-phosphate => Coenzyme A + LysoPA(15:0/0:0); enzyme: Glycerol-3-phosphate acyltransferase (Gpam), glycerol-3-phosphate acyltransferase
3. LysoPA(15:0/0:0) + Docosahexaenoyl-CoA => Coenzyme A + PA(15:0/22:6(4Z,7Z,10Z,13Z,16Z,19Z)); enzyme: 1-Acyl-sn-glycerol-3-phosphate acyltransferase (Agpat2)
4. PA(15:0/22:6(4Z,7Z,10Z,13Z,16Z,19Z)) + Water => DG(15:0/22:6(4Z,7Z,10Z,13Z,16Z,19Z)/0:0) + Phosphate; enzyme: Phosphatidate phosphatase (Lpin1)
5. DG(15:0/22:6(4Z,7Z,10Z,13Z,16Z,19Z)/0:0) + Dihomo-γ-Linolenoyl-CoA => TG(15:0/22:6(4Z,7Z,10Z,13Z,16Z,19Z)/20:3(8Z,11Z,14Z)) + Coenzyme A; enzyme: Diacylglycerol O-acyltransferase

Proteins
Glycerol-3-phosphate dehydrogenase [NAD(+)], cytoplasmic (Gpd1, P13707); Glycerol-3-phosphate dehydrogenase [NAD(+)], cytoplasmic (Gpd1, Q5DTS5); Glycerol-3-phosphate acyltransferase; 1-acyl-sn-glycerol-3-phosphate acyltransferase

Genes in the diagram
Gpam, Agpat1, Lpin1, Dgat1

Metabolites
Coenzyme A; DG(15:0/22:6(4Z,7Z,10Z,13Z,16Z,19Z)/0:0); Dihomo-γ-Linolenoyl-CoA; Dihydroxyacetone phosphate; Docosahexaenoyl-CoA; Glycerol 3-phosphate; Hydrogen Ion; LysoPA(15:0/0:0); NAD; NADH; PA(15:0/22:6(4Z,7Z,10Z,13Z,16Z,19Z)); Pentadecanoyl-CoA; Phosphate; TG(15:0/22:6(4Z,7Z,10Z,13Z,16Z,19Z)/20:3(8Z,11Z,14Z)); Water

Summary
A triglyceride (TG, triacylglycerol, TAG, or triacylglyceride) is an ester derived from glycerol and three fatty acids. Triglycerides are the main constituents of body fat in humans and other animals, as well as vegetable fat. They are also present in the blood to enable the bidirectional transference of adipose fat and blood glucose from the liver, and are a major component of human skin oils. (Wikipedia) De novo biosynthesis of triglycerides is also known as the phosphatidic acid pathway, and it is mainly associated with the liver and adipose tissue. All membrane-localized enzymes are coloured dark green in the image. First, dihydroxyacetone phosphate (or glycerone phosphate) from glycolysis is used by the cytosolic enzyme glycerol-3-phosphate dehydrogenase [NAD(+)] to synthesize sn-glycerol 3-phosphate. Second, the mitochondrial outer membrane enzyme glycerol-3-phosphate acyltransferase esterifies an acyl-group to the sn-1 position of sn-glycerol 3-phosphate to form 1-acyl-sn-glycerol 3-phosphate (lysophosphatidic acid or LPA). The next three steps are localized to the endoplasmic reticulum membrane. The enzyme 1-acyl-sn-glycerol-3-phosphate acyltransferase converts LPA into phosphatidic acid (1,2-diacyl-sn-glycerol 3-phosphate) by esterifying an acyl-group to the sn-2 position of the glycerol backbone. Next, magnesium-dependent phosphatidate phosphatase catalyzes the conversion of phosphatidic acid into diacylglycerol. Last, the enzyme diacylglycerol O-acyltransferase synthesizes triacylglycerol from diacylglycerol and a fatty acyl-CoA.

References
PMID 3027100, PMID 3755721, PMID 3015943, PMID 1721057, PMID 16682971, PMID 16141072, PMID 9299423, PMID 14656967, PMID 15367102, PMID 11792863, PMID 11138012, PMID 9789033